One subsystem of AGORA2 Helicobacter pylori 35A, a genome-scale metabolic model of Helicobacter pylori 35A, version 2.01: 144 reactions and 32 genes (part 2 of 2).
Reactions are grouped by the subsystem they have in other AGORA2 strains.

- CDP-1,2-dianteisopentadecanoylglycerol (12-methyl-tetradecanoyl, anteiso-C15) + L-serine -> CMP + proton + Phosphatidylserine (12-methyl-tetradecanoyl, anteiso-C15) in the cytoplasm. anteisopentadecanoyl-CDPdiacylglycerol-serine O-phosphatidyltransferase (EC 2.7.8.8), encoded by WP_001122206.1 or HMPREF4655_RS02990.
- proton + Phosphatidylserine (12-methyl-tetradecanoyl, anteiso-C15) -> Carbon dioxide + Phosphatidylethanolamine (12-methyl-tetradecanoyl, anteiso-C15) in the cytoplasm. anteisopentadecanoyl-phosphatidylserine decarboxylase (EC 4.1.1.65), encoded by WP_000561111.1.
- fa4coa,Anteiso-C15:0 CoA Anteisopentadecanoyl-CoA + Glycerol 3-phosphate + proton -> 1-anteisopentadecanoyl-sn-glycerol 3-phosphate (12-methyl-tetradecanoyl, anteiso-C15) + Coenzyme A in the cytoplasm. anteisopentadecanoyl-glycerol-3-phosphate O-acyltransferase (EC 2.3.1.15), encoded by WP_041201244.1 or (HMPREF4655_RS02110 and HMPREF4655_RS00500).
- 1-anteisoheptadecanoyl-sn-glycerol 3-phosphate (14-methyl-hexadecanoyl, anteiso-C17) + fa12coa,Anteiso-C17:0 CoA Anteisoheptadecanoyl-CoA -> Coenzyme A + 1,2-dianteisoheptadecanoyl-sn-glycerol 3-phosphate (14-methyl-hexadecanoyl, anteiso-C17) in the cytoplasm. anteisoheptadecanoyl-1-acylglycerol-3-phosphate O-acyltransferase (EC 2.3.1.51), encoded by WP_000841230.1 or HMPREF4655_RS01285.
- CTP + proton + 1,2-dianteisoheptadecanoyl-sn-glycerol 3-phosphate (14-methyl-hexadecanoyl, anteiso-C17) -> CDP-1,2-dianteisoheptadecanoylglycerol (14-methyl-hexadecanoyl, anteiso-C17) + Diphosphate in the cytoplasm. anteisoheptadecanoyl-phosphatidate cytidylyltransferase (EC 2.7.7.41), encoded by HMPREF4655_RS02180 or WP_000656927.1.
- CDP-1,2-dianteisoheptadecanoylglycerol (14-methyl-hexadecanoyl, anteiso-C17) + Glycerol 3-phosphate -> CMP + proton + Phosphatidylglycerophosphate (14-methyl-hexadecanoyl, anteiso-C17) in the cytoplasm. anteisoheptadecanoyl-CDPdiacylglycerolsn-glycerol-3-phosphate 3-phosphatidyltransferase (EC 2.7.8.5), encoded by HMPREF4655_RS03270 or WP_014534578.1.
- Water + Phosphatidylglycerophosphate (14-methyl-hexadecanoyl, anteiso-C17) -> Phosphatidylglycerol (14-methyl-hexadecanoyl, anteiso-C17) + hydrogenphosphate in the cytoplasm. anteisoheptadecanoyl-Phosphatidylglycerophosphate phosphohydrolase (EC 3.1.3.27), encoded by HMPREF4655_RS04175 or WP_000357102.1.
- CDP-1,2-dianteisoheptadecanoylglycerol (14-methyl-hexadecanoyl, anteiso-C17) + L-serine -> CMP + proton + Phosphatidylserine (14-methyl-hexadecanoyl, anteiso-C17) in the cytoplasm. anteisoheptadecanoyl-CDPdiacylglycerol-serine O-phosphatidyltransferase (EC 2.7.8.8), encoded by WP_001122206.1 or HMPREF4655_RS02990.
- proton + Phosphatidylserine (14-methyl-hexadecanoyl, anteiso-C17) -> Carbon dioxide + Phosphatidylethanolamine (14-methyl-hexadecanoyl, anteiso-C17) in the cytoplasm. anteisoheptadecanoyl-phosphatidylserine decarboxylase (EC 4.1.1.65), encoded by WP_000561111.1.
- fa12coa,Anteiso-C17:0 CoA Anteisoheptadecanoyl-CoA + Glycerol 3-phosphate -> 1-anteisoheptadecanoyl-sn-glycerol 3-phosphate (14-methyl-hexadecanoyl, anteiso-C17) + Coenzyme A in the cytoplasm. anteisoheptadecanoyl-glycerol-3-phosphate O-acyltransferase (EC 2.3.1.15), encoded by WP_041201244.1 or (HMPREF4655_RS02110 and HMPREF4655_RS00500).
- N-Acyl-L-amino acid + Water <-> R total + proton + L-2-Amino acid in the cytoplasm. N-Acyl-L-amino-acid amidohydrolase, encoded by WP_000992425.1.
- ATP + Coenzyme A + Pimelate -> AMP + Pimeloyl-CoA + Diphosphate in the cytoplasm. 6-carboxyhexanoate-CoA ligase (EC 6.2.1.14), no gene assigned.
- Choline + Nicotinamide adenine dinucleotide phosphate <-> betaine aldehyde + proton + Nicotinamide adenine dinucleotide phosphate - reduced in the cytoplasm. Choline dehydrogenase (NADP), encoded by HMPREF4655_RS06295.
- 1,2-Diacyl-sn-glycerol (didodecanoyl, n-C12:0) + ATP -> ADP + proton + 1,2-didodecanoyl-sn-glycerol 3-phosphate in the cytoplasm. diacylglycerol kinase (n-C12:0) (EC 2.7.1.107), encoded by WP_001279186.1 or HMPREF4655_RS04355.
- CTP + proton + 1,2-didodecanoyl-sn-glycerol 3-phosphate -> CDP-1,2-didodecanoylglycerol + Diphosphate in the cytoplasm. CDP-diacylglycerol synthetase (n-C12:0) (EC 2.7.7.41), encoded by WP_000656927.1 or HMPREF4655_RS02180.
- CDP-1,2-didodecanoylglycerol + Water -> CMP + 2 proton + 1,2-didodecanoyl-sn-glycerol 3-phosphate in the cytoplasm. CDP-Diacylglycerol pyrophostatase (n-C12:0) (EC 3.6.1.26), encoded by HMPREF4655_RS03500.
- CDP-1,2-didodecanoylglycerol + Glycerol 3-phosphate -> CMP + proton + Phosphatidylglycerophosphate (didodecanoyl, n-C12:0) in the cytoplasm. Phosphatidylglycerol synthase (n-C12:0) (EC 2.7.8.5), encoded by HMPREF4655_RS03270 or WP_014534578.1.
- Water + Phosphatidylglycerophosphate (didodecanoyl, n-C12:0) -> Phosphatidylglycerol (didodecanoyl, n-C12:0) + hydrogenphosphate in the cytoplasm. phosphatidylglycerol phosphate phosphatase (n-C14:0) (EC 3.1.3.27), encoded by WP_000357102.1 or HMPREF4655_RS04175.
- CDP-1,2-didodecanoylglycerol + L-serine -> CMP + proton + phosphatidylserine (didodecanoyl, n-C12:0) in the cytoplasm. Phosphatidylserine syntase (n-C12:0) (EC 2.7.8.8), encoded by HMPREF4655_RS02990 or WP_001122206.1.
- proton + phosphatidylserine (didodecanoyl, n-C12:0) -> Carbon dioxide + phosphatidylethanolamine (didodecanoyl, n-C12:0) in the cytoplasm. Phosphatidylserine decarboxylase (n-C12:0) (EC 4.1.1.65), encoded by WP_000561111.1.
- 1,2-Diacyl-sn-glycerol (ditetradecanoyl, n-C14:0) + ATP -> ADP + proton + 1,2-ditetradecanoyl-sn-glycerol 3-phosphate in the cytoplasm. diacylglycerol kinase (n-C14:0) (EC 2.7.1.107), encoded by WP_001279186.1 or HMPREF4655_RS04355.
- 1,2-Diacyl-sn-glycerol (ditetradec-7-enoyl, n-C14:1) + ATP -> ADP + proton + 1,2-ditetradec-7-enoyl-sn-glycerol 3-phosphate in the cytoplasm. diacylglycerol kinase (n-C14:1) (EC 2.7.1.107), encoded by HMPREF4655_RS04355 or WP_001279186.1.
- CTP + proton + 1,2-ditetradec-7-enoyl-sn-glycerol 3-phosphate -> CDP-1,2-ditetradec-7-enoylglycerol + Diphosphate in the cytoplasm. CDP-diacylglycerol synthetase (n-C14:1) (EC 2.7.7.41), encoded by WP_000656927.1 or HMPREF4655_RS02180.
- CDP-1,2-ditetradec-7-enoylglycerol + Water -> CMP + 2 proton + 1,2-ditetradec-7-enoyl-sn-glycerol 3-phosphate in the cytoplasm. CDP-Diacylglycerol pyrophostatase (n-C14:1) (EC 3.6.1.26), encoded by HMPREF4655_RS03500.
- CDP-1,2-ditetradec-7-enoylglycerol + Glycerol 3-phosphate -> CMP + proton + Phosphatidylglycerophosphate (ditetradec-7-enoyl, n-C14:1) in the cytoplasm. Phosphatidylglycerol synthase (n-C14:1) (EC 2.7.8.5), encoded by HMPREF4655_RS03270 or WP_014534578.1.
- Water + Phosphatidylglycerophosphate (ditetradec-7-enoyl, n-C14:1) -> Phosphatidylglycerol (ditetradec-7-enoyl, n-C14:1) + hydrogenphosphate in the cytoplasm. phosphatidylglycerol phosphate phosphatase (n-C14:1) (EC 3.1.3.27), encoded by HMPREF4655_RS04175 or WP_000357102.1.
- CDP-1,2-ditetradec-7-enoylglycerol + L-serine -> CMP + proton + phosphatidylserine (ditetradec-7-enoyl, n-C14:1) in the cytoplasm. Phosphatidylserine syntase (n-C14:1) (EC 2.7.8.8), encoded by HMPREF4655_RS02990 or WP_001122206.1.
- proton + phosphatidylserine (ditetradec-7-enoyl, n-C14:1) -> Carbon dioxide + phosphatidylethanolamine (ditetradec-7-enoyl, n-C14:1) in the cytoplasm. Phosphatidylserine decarboxylase (n-C14:1) (EC 4.1.1.65), encoded by WP_000561111.1.
- 1,2-Diacyl-sn-glycerol (dihexadecanoyl, n-C16:0) + ATP -> ADP + proton + 1,2-dihexadecanoyl-sn-glycerol 3-phosphate in the cytoplasm. diacylglycerol kinase (n-C16:0) (EC 2.7.1.107), encoded by HMPREF4655_RS04355 or WP_001279186.1.
- 1,2-Diacyl-sn-glycerol (dihexadec-9-enoyl, n-C16:1) + ATP -> ADP + proton + 1,2-dihexadec-9-enoyl-sn-glycerol 3-phosphate in the cytoplasm. diacylglycerol kinase (n-C16:1) (EC 2.7.1.107), encoded by HMPREF4655_RS04355 or WP_001279186.1.
- CTP + proton + 1,2-dihexadec-9-enoyl-sn-glycerol 3-phosphate -> CDP-1,2-dihexadec-9-enoylglycerol + Diphosphate in the cytoplasm. CDP-diacylglycerol synthetase (n-C16:1) (EC 2.7.7.41), encoded by WP_000656927.1 or HMPREF4655_RS02180.
- CDP-1,2-dihexadec-9-enoylglycerol + Water -> CMP + 2 proton + 1,2-dihexadec-9-enoyl-sn-glycerol 3-phosphate in the cytoplasm. CDP-Diacylglycerol pyrophostatase (n-C16:1) (EC 3.6.1.26), encoded by HMPREF4655_RS03500.
- CDP-1,2-dihexadec-9-enoylglycerol + Glycerol 3-phosphate -> CMP + proton + Phosphatidylglycerophosphate (dihexadec-9-enoyl, n-C16:1) in the cytoplasm. Phosphatidylglycerol synthase (n-C16:1) (EC 2.7.8.5), encoded by HMPREF4655_RS03270 or WP_014534578.1.
- Water + Phosphatidylglycerophosphate (dihexadec-9-enoyl, n-C16:1) -> Phosphatidylglycerol (dihexadec-9-enoyl, n-C16:1) + hydrogenphosphate in the cytoplasm. phosphatidylglycerol phosphate phosphatase (n-C16:1) (EC 3.1.3.27), encoded by HMPREF4655_RS04175 or WP_000357102.1.
- CDP-1,2-dihexadec-9-enoylglycerol + L-serine -> CMP + proton + phosphatidylserine (dihexadec-9-enoyl, n-C16:1) in the cytoplasm. Phosphatidylserine syntase (n-C16:1) (EC 2.7.8.8), encoded by WP_001122206.1 or HMPREF4655_RS02990.
- proton + phosphatidylserine (dihexadec-9-enoyl, n-C16:1) -> Carbon dioxide + phosphatidylethanolamine (dihexadec-9enoyl, n-C16:1) in the cytoplasm. Phosphatidylserine decarboxylase (n-C16:1) (EC 4.1.1.65), encoded by WP_000561111.1.
- 1,2-Diacyl-sn-glycerol (dioctadecanoyl, n-C18:0) + ATP -> ADP + proton + 1,2-dioctadecanoyl-sn-glycerol 3-phosphate in the cytoplasm. diacylglycerol kinase (n-C18:0) (EC 2.7.1.107), encoded by WP_001279186.1 or HMPREF4655_RS04355.
- 1,2-Diacyl-sn-glycerol (dioctadec-11-enoyl, n-C18:1) + ATP -> ADP + proton + 1,2-dioctadec-11-enoyl-sn-glycerol 3-phosphate in the cytoplasm. diacylglycerol kinase (n-C18:1) (EC 2.7.1.107), encoded by WP_001279186.1 or HMPREF4655_RS04355.
- CTP + proton + 1,2-dioctadec-11-enoyl-sn-glycerol 3-phosphate -> CDP-1,2-dioctadec-11-enoylglycerol + Diphosphate in the cytoplasm. CDP-diacylglycerol synthetase (n-C18:1) (EC 2.7.7.41), encoded by WP_000656927.1 or HMPREF4655_RS02180.
- CDP-1,2-dioctadec-11-enoylglycerol + Water -> CMP + 2 proton + 1,2-dioctadec-11-enoyl-sn-glycerol 3-phosphate in the cytoplasm. CDP-Diacylglycerol pyrophostatase (n-C18:1) (EC 3.6.1.26), encoded by HMPREF4655_RS03500.
- CDP-1,2-dioctadec-11-enoylglycerol + Glycerol 3-phosphate -> CMP + proton + Phosphatidylglycerophosphate (dioctadec-11-enoyl, n-C18:1) in the cytoplasm. Phosphatidylglycerol synthase (n-C18:1) (EC 2.7.8.5), encoded by WP_014534578.1 or HMPREF4655_RS03270.
- Water + Phosphatidylglycerophosphate (dioctadec-11-enoyl, n-C18:1) -> Phosphatidylglycerol (dioctadec-11-enoyl, n-C18:1) + hydrogenphosphate in the cytoplasm. phosphatidylglycerol phosphate phosphatase (n-C18:1) (EC 3.1.3.27), encoded by WP_000357102.1 or HMPREF4655_RS04175.
- CDP-1,2-dioctadec-11-enoylglycerol + L-serine -> CMP + proton + phosphatidylserine (dioctadec-11-enoyl, n-C18:1) in the cytoplasm. Phosphatidylserine syntase (n-C18:1) (EC 2.7.8.8), encoded by WP_001122206.1 or HMPREF4655_RS02990.
- proton + phosphatidylserine (dioctadec-11-enoyl, n-C18:1) -> Carbon dioxide + phosphatidylethanolamine (dioctadec-11-enoyl, n-C18:1) in the cytoplasm. Phosphatidylserine decarboxylase (n-C18:1) (EC 4.1.1.65), encoded by WP_000561111.1.
- (2-Aminoethyl)phosphonate + CTP + proton -> CMP-2-aminoethylphosphonate + Diphosphate in the cytoplasm. Ethanolamine-Phosphate Cytidylyltransferase (EC 2.7.7.14), encoded by HMPREF4655_RS07480.
- Dodecanoyl-ACP (n-C12:0ACP) + Glycerol 3-phosphate -> 1-acyl-sn-glycerol 3-phosphate(2-) + acyl carrier protein in the cytoplasm. glycerol-3-phosphate acyltransferase (C12:0) (EC 2.3.1.15), encoded by WP_041201244.1 or (HMPREF4655_RS02110 and HMPREF4655_RS00500).
- 1-acyl-sn-glycerol 3-phosphate(2-) + Dodecanoyl-ACP (n-C12:0ACP) -> acyl carrier protein + 1,2-didodecanoyl-sn-glycerol 3-phosphate in the cytoplasm. 1-tetradecanoyl-sn-glycerol 3-phosphate O-acyltransferase (n-C12:0) (EC 2.3.1.51), encoded by WP_000841230.1 or HMPREF4655_RS01285.
- Glycerol 3-phosphate + Myristoyl-ACP (n-C14:0ACP) -> 1-tetradecanoyl-sn-glycerol 3-phosphate + acyl carrier protein in the cytoplasm. glycerol-3-phosphate acyltransferase (C14:0) (EC 2.3.1.15), encoded by WP_041201244.1 or (HMPREF4655_RS00500 and HMPREF4655_RS02110).
- 1-tetradecanoyl-sn-glycerol 3-phosphate + Myristoyl-ACP (n-C14:0ACP) -> acyl carrier protein + 1,2-ditetradecanoyl-sn-glycerol 3-phosphate in the cytoplasm. 1-tetradecanoyl-sn-glycerol 3-phosphate O-acyltransferase (n-C14:0) (EC 2.3.1.51), encoded by HMPREF4655_RS01285 or WP_000841230.1.
- Glycerol 3-phosphate + cis-tetradec-7-enoyl-[acyl-carrier protein] (n-C14:1) -> 1-tetradec-7-enoyl-sn-glycerol 3-phosphate + acyl carrier protein in the cytoplasm. glycerol-3-phosphate acyltransferase (C14:1) (EC 2.3.1.15), encoded by WP_041201244.1 or (HMPREF4655_RS02110 and HMPREF4655_RS00500).
- 1-tetradec-7-enoyl-sn-glycerol 3-phosphate + cis-tetradec-7-enoyl-[acyl-carrier protein] (n-C14:1) -> acyl carrier protein + 1,2-ditetradec-7-enoyl-sn-glycerol 3-phosphate in the cytoplasm. 1-tetradec-7-enoyl-sn-glycerol 3-phosphate O-acyltransferase (n-C14:1) (EC 2.3.1.51), encoded by HMPREF4655_RS01285 or WP_000841230.1.
- Glycerol 3-phosphate + Palmitoyl-ACP (n-C16:0ACP) -> 1-hexadecanoyl-sn-glycerol 3-phosphate + acyl carrier protein in the cytoplasm. glycerol-3-phosphate acyltransferase (C16:0) (EC 2.3.1.15), encoded by WP_041201244.1 or (HMPREF4655_RS00500 and HMPREF4655_RS02110).
- 1-hexadecanoyl-sn-glycerol 3-phosphate + Palmitoyl-ACP (n-C16:0ACP) -> acyl carrier protein + 1,2-dihexadecanoyl-sn-glycerol 3-phosphate in the cytoplasm. 1-hexadecanoyl-sn-glycerol 3-phosphate O-acyltransferase (n-C16:0) (EC 2.3.1.51), encoded by HMPREF4655_RS01285 or WP_000841230.1.
- Glycerol 3-phosphate + cis-hexadec-9-enoyl-[acyl-carrier protein] (n-C16:1) -> 1-hexadec-9-enoyl-sn-glycerol 3-phosphate + acyl carrier protein in the cytoplasm. glycerol-3-phosphate acyltransferase (C16:1) (EC 2.3.1.15), encoded by WP_041201244.1 or (HMPREF4655_RS02110 and HMPREF4655_RS00500).
- 1-hexadec-9-enoyl-sn-glycerol 3-phosphate + cis-hexadec-9-enoyl-[acyl-carrier protein] (n-C16:1) -> acyl carrier protein + 1,2-dihexadec-9-enoyl-sn-glycerol 3-phosphate in the cytoplasm. 1-hexadec-7-enoyl-sn-glycerol 3-phosphate O-acyltransferase (n-C16:1) (EC 2.3.1.51), encoded by HMPREF4655_RS01285 or WP_000841230.1.
- Glycerol 3-phosphate + Octadecanoyl-ACP (n-C18:0ACP) -> 1-octadecanoyl-sn-glycerol 3-phosphate + acyl carrier protein in the cytoplasm. glycerol-3-phosphate acyltransferase (C18:0) (EC 2.3.1.15), encoded by WP_041201244.1 or (HMPREF4655_RS00500 and HMPREF4655_RS02110).
- 1-octadecanoyl-sn-glycerol 3-phosphate + Octadecanoyl-ACP (n-C18:0ACP) -> acyl carrier protein + 1,2-dioctadecanoyl-sn-glycerol 3-phosphate in the cytoplasm. 1-octadecanoyl-sn-glycerol 3-phosphate O-acyltransferase (n-C18:0) (EC 2.3.1.51), encoded by HMPREF4655_RS01285 or WP_000841230.1.
- Glycerol 3-phosphate + cis-octadec-11-enoyl-[acyl-carrier protein] (n-C18:1) -> 1-octadec-11-enoyl-sn-glycerol 3-phosphate + acyl carrier protein in the cytoplasm. glycerol-3-phosphate acyltransferase (C18:1) (EC 2.3.1.15), encoded by WP_041201244.1 or (HMPREF4655_RS02110 and HMPREF4655_RS00500).
- 1-octadec-11-enoyl-sn-glycerol 3-phosphate + cis-octadec-11-enoyl-[acyl-carrier protein] (n-C18:1) -> acyl carrier protein + 1,2-dioctadec-11-enoyl-sn-glycerol 3-phosphate in the cytoplasm. 1-octadec-7-enoyl-sn-glycerol 3-phosphate O-acyltransferase (n-C18:1) (EC 2.3.1.51), encoded by HMPREF4655_RS01285 or WP_000841230.1.
- Glycerol 3-phosphate + Nicotinamide adenine dinucleotide <-> Dihydroxyacetone phosphate + proton + Nicotinamide adenine dinucleotide - reduced in the cytoplasm. Glycerol-3-Phosphate Dehydrogenase (NAD) (EC 1.1.1.94), encoded by HMPREF4655_RS05800 or HMPREF4655_RS05800.
- Glycerol 3-phosphate + Nicotinamide adenine dinucleotide phosphate -> Dihydroxyacetone phosphate + proton + Nicotinamide adenine dinucleotide phosphate - reduced in the cytoplasm. glycerol-3-phosphate dehydrogenase (NADP) (EC 1.1.1.94), encoded by HMPREF4655_RS05800 or HMPREF4655_RS05800.
- Glycerol 3-phosphate + Ubiquinone-8 -> Dihydroxyacetone phosphate + Ubiquinol-8 in the cytoplasm. glycerol-3-phosphate dehydrogenase (ubiquinone-8) (EC 1.1.99.5), encoded by WP_000401732.1.
- Flavin adenine dinucleotide oxidized + Glycerol 3-phosphate -> Dihydroxyacetone phosphate + Flavin adenine dinucleotide reduced in the cytoplasm. glycerol 3 phosphate dehydrogenase FAD irreversible, encoded by WP_000401732.1.
- cholesterol + Phosphatidylcholine -> lysophosphatidylcholine + cholesterol ester in the cytoplasm. Phosphatidylcholine:Sterol O-Acyltransferase (EC 2.3.1.43), encoded by HMPREF4655_RS04840 or WP_000491927.1.
- 2-Acyl-Sn-Glycero-3-Phosphocholine <-> lysophosphatidylcholine in the cytoplasm. Lysolecithin 2,3-acylmutase, encoded by WP_000688368.1 or HMPREF4655_RS07190 or HMPREF4655_RS01440.
- 1,2-Dianteisoheptadecanoyl-sn-glycerol + ATP -> ADP + proton + 1,2-dianteisoheptadecanoyl-sn-glycerol 3-phosphate (14-methyl-hexadecanoyl, anteiso-C17) in the cytoplasm. anteisoheptadecanoyl-Diacylglycerol kinase (EC 2.7.1.107), encoded by WP_001279186.1 or HMPREF4655_RS04355.
- 1,2-Dianteisopentadecanoyl-sn-glycerol + ATP -> ADP + proton + 1,2-dianteisopentadecanoyl-sn-glycerol 3-phosphate (12-methyl-tetradecanoyl, anteiso-C15) in the cytoplasm. anteisopentadecanoyl-Diacylglycerol kinase (EC 2.7.1.107), encoded by HMPREF4655_RS04355 or WP_001279186.1.
- 1,2-Diisoheptadecanoyl-sn-glycerol + ATP -> ADP + proton + 1,2-diisoheptadecanoyl-sn-glycerol 3-phosphate (15-methyl-hexadecanoyl, iso-C17) in the cytoplasm. isoheptadecanoyl-Diacylglycerol kinase (EC 2.7.1.107), encoded by HMPREF4655_RS04355 or WP_001279186.1.
- 1,2-Diisohexadecanoyl-sn-glycerol + ATP -> ADP + proton + 1,2-diisohexadecanoyl-sn-glycerol 3-phosphate (14-methyl-pentadecanoyl, iso-C16) in the cytoplasm. isohexadecanoyl-Diacylglycerol kinase (EC 2.7.1.107), encoded by WP_001279186.1 or HMPREF4655_RS04355.
- 1,2-Diisopentadecanoyl-sn-glycerol + ATP -> ADP + proton + 1,2-diisopentadecanoyl-sn-glycerol 3-phosphate (13-methyl-tetradecanoyl, iso-C15) in the cytoplasm. isopentadecanoyl-Diacylglycerol kinase (EC 2.7.1.107), encoded by HMPREF4655_RS04355 or WP_001279186.1.
- 1,2-Diisotetradecanoyl-sn-glycerol + ATP -> ADP + proton + 1,2-diisotetradecanoyl-sn-glycerol 3-phosphate (12-methyl-tridecanoyl, iso-C14) in the cytoplasm. isotetradecanoyl-Diacylglycerol kinase (EC 2.7.1.107), encoded by WP_001279186.1 or HMPREF4655_RS04355.
- N-methylethanolaminium phosphate(1-) + CTP + proton <-> CDP-N-methylethanolamine + Diphosphate in the cytoplasm. CTP:N-methylethanolamine-phosphate cytidylyltransferase, encoded by HMPREF4655_RS03255.
- CTP + O-phosphonatoethanaminium(1-) + proton -> CDP-ethanolamine(1-) + Diphosphate in the cytoplasm. Phosphoethanolamine Cytidyltransferase (EC 2.7.7.14), encoded by HMPREF4655_RS07480.
- 1-alkyl 2-acylglycerol + CDP-ethanolamine(1-) + proton -> 1-alkyl 2-acylglycerol 3-phosphoethanolamine + CMP + Water in the cytoplasm. Alkyl Acylglycerol Phosphoethanolamine Transferase, encoded by HMPREF4655_RS05370 or WP_000967136.1.

Subsystem: Glycerophospholipid metabolism